Pinene, camphor and geraniol degradation - Vreelandella aquamarina SCSIO 43005
KEGG pathway hmd00907
Organism: Vreelandella aquamarina SCSIO 43005 (Prokaryotes > Bacteria > other Gammaproteobacteria > Vreelandella)
Genes are placed on KEGG's reference pathway by orthology. The organism may not use every step.
Class: Metabolism > Metabolism of terpenoids and polyketides

Reactions:
3-Hydroxy-3-(4-methylpent-3-en-1-yl)glutaryl-CoA => 7-Methyl-3-oxo-6-octenoyl-CoA. 3-Hydroxy-3-(4-methylpent-3-en-1-yl)glutaryl-CoA <=> 7-Methyl-3-oxo-6-octenoyl-CoA + Acetate (R08090, EC 4.1.3.4). Catalysed by hydroxymethylglutaryl-CoA lyase: CTT34_10900, CTT34_16925.
7-Methyl-3-oxo-6-octenoyl-CoA => 5-Methylhex-4-enoyl-CoA. 7-Methyl-3-oxo-6-octenoyl-CoA + CoA <=> 5-Methylhex-4-enoyl-CoA + Acetyl-CoA (R08091, EC 2.3.1.16). Catalysed by acetyl-CoA acyltransferase: CTT34_06885.
(2E)-5-Methylhexa-2,4-dienoyl-CoA => 3-Hydroxy-5-methylhex-4-enoyl-CoA. (2E)-5-Methylhexa-2,4-dienoyl-CoA + H2O <=> 3-Hydroxy-5-methylhex-4-enoyl-CoA (R08093, EC 4.2.1.17). Catalysed by 3-hydroxyacyl-CoA dehydrogenase / enoyl-CoA hydratase / 3-hydroxybutyryl-CoA epimerase / enoyl-CoA isomerase: CTT34_06880.
3-Hydroxy-5-methylhex-4-enoyl-CoA => 5-Methyl-3-oxo-4-hexenoyl-CoA. 3-Hydroxy-5-methylhex-4-enoyl-CoA + NAD+ <=> 5-Methyl-3-oxo-4-hexenoyl-CoA + NADH + H+ (R08094, EC 1.1.1.35). Catalysed by 3-hydroxyacyl-CoA dehydrogenase / enoyl-CoA hydratase / 3-hydroxybutyryl-CoA epimerase / enoyl-CoA isomerase: CTT34_06880.
5-Methyl-3-oxo-4-hexenoyl-CoA => 3-Methylcrotonyl-CoA. 5-Methyl-3-oxo-4-hexenoyl-CoA + CoA <=> 3-Methylcrotonyl-CoA + Acetyl-CoA (R08095, EC 2.3.1.16). Catalysed by acetyl-CoA acyltransferase: CTT34_06885.
cis-2-Methyl-5-isopropylhexa-2,5-dienoyl-CoA => 3-Hydroxy-2,6-dimethyl-5-methylene-heptanoyl-CoA. cis-2-Methyl-5-isopropylhexa-2,5-dienoyl-CoA + H2O <=> 3-Hydroxy-2,6-dimethyl-5-methylene-heptanoyl-CoA (R06411, EC 4.2.1.17). Catalysed by 3-hydroxyacyl-CoA dehydrogenase / enoyl-CoA hydratase / 3-hydroxybutyryl-CoA epimerase / enoyl-CoA isomerase: CTT34_06880.
trans-2-Methyl-5-isopropylhexa-2,5-dienoyl-CoA => 3-Hydroxy-2,6-dimethyl-5-methylene-heptanoyl-CoA. trans-2-Methyl-5-isopropylhexa-2,5-dienoyl-CoA + H2O <=> 3-Hydroxy-2,6-dimethyl-5-methylene-heptanoyl-CoA (R06412, EC 4.2.1.17). Catalysed by 3-hydroxyacyl-CoA dehydrogenase / enoyl-CoA hydratase / 3-hydroxybutyryl-CoA epimerase / enoyl-CoA isomerase: CTT34_06880.
